I49 (AGStecher/OMM12-Resource): kojibiose degradation
Organism: Limosilactobacillus reuteri
4 reactions and 1 gene.

reaction | equation | compartment | EC | gene rule | PMID
2-alpha-D-glucosyl-D-glucose:phosphate beta-D-glucosyltransferase | Phosphate + 2-alpha-D-Glucosyl-D-glucose -> D-Glucose + beta-D-Glucose 1-phosphate | cytosol | 2.4.1.230 | QQR15522_1 | -
beta-D-Glucose 1-phosphate 1,6-phosphomutase | beta-D-Glucose 1-phosphate <-> beta-D-Glucose 6-phosphate | cytosol | 5.4.2.6 | - | -
2-alpha-D-glucosyl-D-glucose:phosphate beta-D-glucosyltransferase | Phosphate + 2-alpha-D-Glucosyl-D-glucose -> beta-D-Glucose 1-phosphate + beta-D-Glucose | cytosol | 2.4.1.230 | QQR15522_1 | -
2-alpha-D-glucosyl-D-glucose:phosphate beta-D-glucosyltransferase | Phosphate + 2-alpha-D-Glucosyl-D-glucose -> beta-D-Glucose 1-phosphate + ALPHA-D-GLUCOSE | cytosol | 2.4.1.230 | QQR15522_1 | -